# Cardiolipin Biosynthesis CL(18:1(9Z)/18:1(9Z)/14:0/22:5(7Z,10Z,13Z,16Z,19Z)) (SMP0214585)

Organism: Homo sapiens
Category: Metabolite Pathway / Metabolic

## Summary
Cardiolipin (CL) is an important component of the inner mitochondrial membrane where it constitutes about 20% of the total lipid composition. It is essential for the optimal function of numerous enzymes that are involved in mitochondrial energy metabolism (Wikipedia). Cardiolipin biosynthesis occurs mainly in the mitochondria, but there also exists an alternative synthesis route for CDP-diacylglycerol that takes place in the endoplasmic reticulum. This second route may supplement this pathway. All membrane-localized enzymes are coloured dark green in the image. First, dihydroxyacetone phosphate (or glycerone phosphate) from glycolysis is used by the cytosolic enzyme glycerol-3-phosphate dehydrogenase [NAD(+)] to synthesize sn-glycerol 3-phosphate. Second, the mitochondrial outer membrane enzyme glycerol-3-phosphate acyltransferase esterifies an acyl-group to the sn-1 position of sn-glycerol 3-phosphate to form 1-acyl-sn-glycerol 3-phosphate (lysophosphatidic acid or LPA). Third, the enzyme 1-acyl-sn-glycerol-3-phosphate acyltransferase converts LPA into phosphatidic acid (PA or 1,2-diacyl-sn-glycerol 3-phosphate) by esterifying an acyl-group to the sn-2 position of the glycerol backbone. PA is then transferred to the inner mitochondrial membrane to continue cardiolipin synthesis. Fourth, magnesium-dependent phosphatidate cytidylyltransferase catalyzes the conversion of PA into CDP-diacylglycerol. Fifth, CDP-diacylglycerol--glycerol-3-phosphate 3-phosphatidyltransferase synthesizes phosphatidylglycerophosphate (PGP). Sixth, phosphatidylglycerophosphatase and protein-tyrosine phosphatase dephosphorylates PGP to form phosphatidylglycerol (PG). Last, cardiolipin synthase catalyzes the synthesis of cardiolipin by transferring a phosphatidyl group from a second CDP-diacylglycerol to PG. It requires a divalent metal cation cofactor.

## Proteins
Glycerol-3-phosphate dehydrogenase [NAD(+)], cytoplasmic (GPD1, P21695); 1-Acyl-sn-glycerol-3-phosphate acyltransferase epsilon (AGPAT5, Q9NUQ2); Phosphatidate cytidylyltransferase 2 (CDS2, O95674); CDP-diacylglycerol--glycerol-3-phosphate 3-phosphatidyltransferase, mitochondrial (PGS1, Q32NB8); Phosphatidylglycerophosphatase and protein-tyrosine phosphatase 1 (PTPMT1, Q8WUK0); Cardiolipin synthase (CRLS1, Q9UJA2); Glycerol-3-phosphate acyltransferase

## Genes in the diagram
GPAM

## Metabolites
CDP-DG(18:1(9Z)/18:1(9Z)); Coenzyme A; Cytidine monophosphate; Cytidine triphosphate; Dihydroxyacetone phosphate; Glycerol 3-phosphate; Hydrogen Ion; LysoPA(18:1(9Z)/0:0); NAD; NADH; Oleoyl-CoA; PA(18:1(9Z)/18:1(9Z)); PG(16:0/16:0); PGP(18:1(9Z)/18:1(9Z)); Phosphate; Pyrophosphate; Water

## Reactions among these elements
1. Dihydroxyacetone phosphate + NADH => Glycerol 3-phosphate + NAD; catalysed by Glycerol-3-phosphate dehydrogenase [NAD(+)], cytoplasmic (GPD1)
2. Oleoyl-CoA + Glycerol 3-phosphate => Coenzyme A + LysoPA(18:1(9Z)/0:0); catalysed by Glycerol-3-phosphate acyltransferase (GPAM), glycerol-3-phosphate acyltransferase
3. LysoPA(18:1(9Z)/0:0) + Oleoyl-CoA => PA(18:1(9Z)/18:1(9Z)) + Coenzyme A; catalysed by 1-Acyl-sn-glycerol-3-phosphate acyltransferase epsilon (AGPAT5)
4. Cytidine triphosphate + PA(18:1(9Z)/18:1(9Z)) => Pyrophosphate + CDP-DG(18:1(9Z)/18:1(9Z)); catalysed by Phosphatidate cytidylyltransferase 2 (CDS2)
5. CDP-DG(18:1(9Z)/18:1(9Z)) + Glycerol 3-phosphate => PGP(18:1(9Z)/18:1(9Z)) + Cytidine monophosphate; catalysed by CDP-diacylglycerol--glycerol-3-phosphate 3-phosphatidyltransferase, mitochondrial (PGS1)

## References
PMID 16678169, PMID 21173190, PMID 22409430, PMID 18238778, PMID 24549054, PMID 7772607, PMID 14702039, PMID 17974005